Beta oxidation of unsaturated fatty acids (n-7) (peroxisomal) in Homo sapiens
Subsystem of ecModel (SysBioChalmers/EnzymeConstrained_humanModels), a genome-scale metabolic model of Homo sapiens. It holds 12 reactions and 9 genes.

1. (arm) (arm_HMR_3356)
   (13Z)-eicosenoyl-CoA + O2 => pmet_HMR_3356  (peroxisome)
   Genes: ACOX3 or ACOX1

2. (No1) (HMR_3356No1)
   12.8601 prot_O15254 [extracellular] + pmet_HMR_3356 [peroxisome] => H2O2 [peroxisome] + trans,cis-2,13-eicosadienoyl-CoA [peroxisome]
   Genes: ACOX3

3. (No1) (HMR_3357No1)
   H2O [peroxisome] + trans,cis-2,13-eicosadienoyl-CoA [peroxisome] + 1.5288e-07 prot_P40939 [extracellular] + 1.5288e-07 prot_Q08426 [extracellular] + 1.5288e-07 prot_O75521 [extracellular] + 1.5288e-07 prot_P42126 [extracellular] => 3(S)-hydroxy-13-cis-eicosenoyl-CoA [peroxisome]
   Genes: HADHA and EHHADH and ECI1 and ECI2

4. (No1) (HMR_3358No1)
   3(S)-hydroxy-13-cis-eicosenoyl-CoA [peroxisome] + NAD+ [peroxisome] + 1.5288e-07 prot_Q08426 [extracellular] + 1.5288e-07 prot_P09110 [extracellular] + 1.5288e-07 prot_P51659 [extracellular] => 3-oxo-13-cis-eicosenoyl-CoA [peroxisome] + H+ [peroxisome] + NADH [peroxisome]
   Genes: ACAA1 and EHHADH and HSD17B4

5. (No1) (HMR_3359No1)
   3-oxo-13-cis-eicosenoyl-CoA [peroxisome] + CoA [peroxisome] + 1.8769e-05 prot_P09110 [extracellular] + 1.8769e-05 prot_Q9ULV0 [extracellular] => acetyl-CoA [peroxisome] + cis-vaccenoyl-CoA [peroxisome]
   Genes: ACAA1 and MYO5B

6. (arm) (arm_HMR_3360)
   cis-vaccenoyl-CoA + O2 => pmet_HMR_3360  (peroxisome)
   Genes: ACOX3 or ACOX1

7. (No1) (HMR_3360No1)
   12.8601 prot_O15254 [extracellular] + pmet_HMR_3360 [peroxisome] => H2O2 [peroxisome] + trans,cis-octadeca-2,11-dienoyl-CoA [peroxisome]
   Genes: ACOX3

8. (No1) (HMR_3361No1)
   H2O [peroxisome] + trans,cis-octadeca-2,11-dienoyl-CoA [peroxisome] + 1.5288e-07 prot_P40939 [extracellular] + 1.5288e-07 prot_Q08426 [extracellular] + 1.5288e-07 prot_O75521 [extracellular] + 1.5288e-07 prot_P42126 [extracellular] => (S)-3-hydroxy-11-cis-octadecenoyl-CoA [peroxisome]
   Genes: HADHA and EHHADH and ECI1 and ECI2

9. (No1) (HMR_3362No1)
   (S)-3-hydroxy-11-cis-octadecenoyl-CoA [peroxisome] + NAD+ [peroxisome] + 1.5288e-07 prot_Q08426 [extracellular] + 1.5288e-07 prot_P09110 [extracellular] + 1.5288e-07 prot_P51659 [extracellular] => 3-oxo-11-cis-octadecenoyl-CoA [peroxisome] + H+ [peroxisome] + NADH [peroxisome]
   Genes: ACAA1 and EHHADH and HSD17B4

10. (No1) (HMR_3363No1)
   3-oxo-11-cis-octadecenoyl-CoA [peroxisome] + CoA [peroxisome] + 1.8769e-05 prot_P09110 [extracellular] + 1.8769e-05 prot_Q9ULV0 [extracellular] => acetyl-CoA [peroxisome] + palmitoleoyl-CoA [peroxisome]
   Genes: ACAA1 and MYO5B

11. (No2) (HMR_3360No2)
   12.8601 prot_Q15067 [extracellular] + pmet_HMR_3360 [peroxisome] => H2O2 [peroxisome] + trans,cis-octadeca-2,11-dienoyl-CoA [peroxisome]
   Genes: ACOX1

12. (No2) (HMR_3356No2)
   12.8601 prot_Q15067 [extracellular] + pmet_HMR_3356 [peroxisome] => H2O2 [peroxisome] + trans,cis-2,13-eicosadienoyl-CoA [peroxisome]
   Genes: ACOX1

Genes: ACOX3, ACOX1, HADHA, EHHADH, ECI1, ECI2, ACAA1, HSD17B4, MYO5B